Lysine biosynthesis in Levilactobacillus brevis
Subsystem of Lactobacillus brevis TMW 1.6 (Tjmoutinho/Lactobacillus), a genome-scale metabolic model of Levilactobacillus brevis. It holds 3 reactions.
The model file names no subsystems; reactions are grouped by the subsystem or pathway that their identifiers have in BiGG, VMH, KEGG or MetaCyc, so a group may be only a fragment of its pathway.

1. rxn03012, EC 3.5.99.-
   L-2-Amino-6-oxopimelate → H2O + H+ + tetrahydrodipicolinate  (cytosol)

2. UDP-N-acetylmuramoyl-L-alanyl-D-glutamate:(L)-meso-2,6-diaminoheptanedioate gamma-ligase (ADP-forming), EC 6.3.2.13
   ATP + meso-2,6-Diaminopimelate + UDP-N-acetylmuramoyl-L-alanyl-D-glutamate → ADP + Phosphate + H+ + UDP-N-acetylmuramoyl-L-alanyl-D-gamma-glutamyl-meso-2-6-diaminopimelate  (cytosol)

3. UDP-N-acetylmuramoyl-L-alanyl-D-glutamyl-meso-2,6-diaminoheptanedioate:D-alanyl-D-alanine ligase(ADP-forming), EC 6.3.2.10, 6.3.2.15
   ATP + Ala-Ala + UDP-N-acetylmuramoyl-L-alanyl-D-gamma-glutamyl-meso-2-6-diaminopimelate → ADP + Phosphate + H+ + UDP-N-acetylmuramoyl-L-alanyl-D-glutamyl-6-carboxy-L-lysyl-D-alanyl- D-alanine  (cytosol)